2585117.3 (emmamglass/ProbioticsAndWomensHealth): Nicotinate and nicotinamide metabolism
Organism: Alistipes onderdonkii subsp. vulgaris
11 reactions and 14 genes.
The model file names no subsystems; reactions are grouped by the subsystem or pathway that their identifiers have in BiGG, VMH, KEGG or MetaCyc, so a group may be only a fragment of its pathway.
Identifiers like aok:A3BBH6_07090 are KEGG genes, often of other species, which seem to stand in for this genome's matching genes.

1. Nicotinamide-D-ribonucleotide amidohydrolase, EC 3.5.1.42
   Nicotinamide ribonucleotide + H2O <=> Nicotinate ribonucleotide + NH3  (cytosol)
   Genes: aok:A3BBH6_07090 or aok:A3BBH6_07100

2. Atp:Nicotinamide-Nucleotide Adenylyltransferase, Nucleus, EC 2.7.7.1, 2.7.7.18
   ATP + Nicotinate ribonucleotide => Deamido-NAD + PPi  (cytosol)
   Genes: aok:A3BBH6_28980 or gdj:Gdia_1083

3. Nad(+) Synthase (Glutamine-Hydrolysing), EC 6.3.5.1
   H2O + ATP + L-Glutamine + Deamido-NAD => NAD + PPi + AMP + L-Glutamate + 2 H+  (cytosol)
   Genes: aok:A3BBH6_22380 or aok:A3BBH6_03750

4. Nicotinate D-ribonucleotide phosphohydrolase, EC 3.1.3.5
   H2O + Nicotinate ribonucleotide => Nicotinate D-ribonucleoside + Phosphate  (cytosol)
   Genes: aok:A3BBH6_17610 or aok:A3BBH6_10010

5. Nicotinate D-ribonucleoside:orthophosphate ribosyltransferase, EC 2.4.2.1
   Nicotinate D-ribonucleoside + Phosphate <=> H+ + Niacin + Ribose 1-phosphate  (cytosol)
   Genes: aok:A3BBH6_02750

6. N-Ribosylnicotinamide:orthophosphate ribosyltransferase, EC 2.4.2.1
   Phosphate + N-Ribosylnicotinamide <=> Nicotinamide + H+ + Ribose 1-phosphate  (cytosol)
   Genes: aok:A3BBH6_02750

7. Atp:Nicotinamide-Nucleotide Adenylyltransferase, Nucleus, EC 2.7.7.1, 2.7.7.18
   ATP + Nicotinamide ribonucleotide <=> NAD + PPi  (cytosol)
   Genes: aok:A3BBH6_28980 or gdj:Gdia_1083

8. Nicotinamide ribonucleotide phosphohydrolase, EC 3.1.3.5
   H2O + Nicotinamide ribonucleotide <=> N-Ribosylnicotinamide + Phosphate  (cytosol)
   Genes: aok:A3BBH6_17610 or aok:A3BBH6_10010

9. Rxnbwi-19.X, EC 2.7.1.23
   ATP + NAD <=> NADP + ADP + H+  (cytosol)
   Genes: aok:A3BBH6_07600 or afs:AFR_33235

10. L-Aspartate Oxidase, EC 1.4.3.16
   O2 + L-Aspartate => H2O2 + Iminoaspartate  (cytosol)
   Genes: aok:A3BBH6_17810

11. Quinolinate Synthase, EC 2.5.1.72
   Iminoaspartate + Glycerone-phosphate => Quinolinate + 2 H2O + Phosphate + H+  (cytosol)
   Genes: saga:M5M_19155 or aok:A3BBH6_13030

Genes: aok:A3BBH6_07090, aok:A3BBH6_07100, aok:A3BBH6_28980, gdj:Gdia_1083, saga:M5M_19155, aok:A3BBH6_13030, aok:A3BBH6_22380, aok:A3BBH6_03750, aok:A3BBH6_17610, aok:A3BBH6_10010, aok:A3BBH6_02750, aok:A3BBH6_07600, afs:AFR_33235, aok:A3BBH6_17810